Reactions with no subsystem in an organism or community that the file does not name (part 207 of 226)
Subsystem of Universal-model-MNXref-all (YunliEricHsieh/IMIC), a genome-scale metabolic model of an organism or community that the file does not name. It holds 64337 reactions.

58032. MNXR179371_c
   4 Semidione <-> 4 catechol + O2  (cytosol)

58033. MNXR182007_c
   4 o-Benzosemiquinone + 2 H2O <-> 4 catechol + O2  (cytosol)

58034. MNXR191676_c
   2 H(+) + FADH2 + phenol + O2 <-> FAD + catechol + H2O  (cytosol)

58035. MNXR191677_c
   FADH2 + phenol + O2 <-> H(+) + FAD + catechol + H2O  (cytosol)

58036. MNXR95893_c
   R-1-Amino-2-propanol + ATP <-> (R)-1-aminopropan-2-yl phosphate + ADP  (cytosol)

58037. MNXR192194_c
   2 alpha-D-glucose <-> D-maltose + H2O  (cytosol)

58038. MNXR187724_c
   alpha-maltose 6'-phosphate + H2O <-> D-maltose + phosphate  (cytosol)

58039. MNXR192213_c
   D-maltose <-> alpha-maltose  (cytosol)

58040. MNXR192195_c
   2 alpha-D-glucose <-> alpha-maltose + H2O  (cytosol)

58041. MNXR192212_c
   beta-maltose <-> alpha-maltose  (cytosol)

58042. MNXR192511_c
   alpha-maltohexaose + D-maltose <-> alpha-maltoheptaose + beta-D-glucose  (cytosol)

58043. MNXR192510_c
   alpha-maltohexaose + beta-maltose <-> alpha-maltoheptaose + beta-D-glucose  (cytosol)

58044. MNXR182206_c
   beta-D-glucose + (2-hydroxyphenyl)methyl 1-hydroxy-6-oxocyclohex-2-ene-1-carboxylate <-> beta-D-glucopyranoside, 2-[[[(1-hydroxy-6-oxo-2-cyclohexen-1-yl)carbonyl]oxy]methyl]phenyl + H2O  (cytosol)

58045. MNXR182523_c
   beta-D-glucose + SPHINGOSINE-CERAMIDES <-> Glucosyl-Ceramides + H2O  (cytosol)

58046. MNXR177007_c
   Glucosyl-Ceramides + a sterol <-> Plant-Ceramides-I + a sterol 3-glucoside  (cytosol)

58047. MNXR177003_c
   Plant-Ceramides-I <-> Plant-Ceramides-II  (cytosol)

58048. MNXR187418_c
   2 beta-D-glucose + PA-N + 2 H2O <-> O2 + 2R-3S-Flavan-3-O-glucosides + 2R-3R-Flavan-3-O-glucosides  (cytosol)

58049. MNXR194527_c
   beta-D-glucose <-> beta-D-mannose  (cytosol)

58050. MNXR183622_c
   N(4)-{alpha-D-Man-(1->2)-alpha-D-Man-(1->2)-alpha-D-Man-(1->3)-[alpha-D-Man-(1->3)-[alpha-D-Man-(1->2)-alpha-D-Man-(1->6)]-alpha-D-Man-(1->6)]-beta-D-Man-(1->4)-beta-D-GlcNAc-(1->4)-beta-D-GlcNAc}-L-Asn residue + 3 H2O <-> N(4)-(alpha-D-Man-(1->3)-[alpha-D-Man-(1->3)-[alpha-D-Man-(1->6)]-alpha-D-Man-(1->6)]-beta-D-Man-(1->4)-beta-D-GlcNAc-(1->4)-beta-D-GlcNAc)-L-Asn residue + 3 beta-D-mannose  (cytosol)

58051. MNXR187446_c
   N(4)-(alpha-D-Man-(1->3)-[alpha-D-Man-(1->3)-[alpha-D-Man-(1->6)]-alpha-D-Man-(1->6)]-beta-D-Man-(1->4)-beta-D-GlcNAc-(1->4)-beta-D-GlcNAc)-L-Asn residue + beta-D-mannose <-> N(4)-(alpha-D-Man-(1->3)-[alpha-D-Man-(1->2)-alpha-D-Man-(1->3)-[alpha-D-Man-(1->6)]-alpha-D-Man-(1->6)]-beta-D-Man-(1->4)-beta-D-GlcNAc-(1->4)-beta-D-GlcNAc)-L-Asn residue + H2O  (cytosol)

58052. MNXR186162_c
   beta-D-mannose + N(4)-(alpha-D-Man-(1->3)-[alpha-D-Man-(1->2)-alpha-D-Man-(1->3)-[alpha-D-Man-(1->6)]-alpha-D-Man-(1->6)]-beta-D-Man-(1->4)-beta-D-GlcNAc-(1->4)-beta-D-GlcNAc)-L-Asn residue <-> N(4)-(alpha-D-Man-(1->2)-alpha-D-Man-(1->3)-[alpha-D-Man-(1->2)-alpha-D-Man-(1->3)-[alpha-D-Man-(1->6)]-alpha-D-Man-(1->6)]-beta-D-Man-(1->4)-beta-D-GlcNAc-(1->4)-beta-D-GlcNAc)-L-Asn residue + H2O  (cytosol)

58053. MNXR184291_c
   beta-D-mannose + N(4)-(alpha-D-Man-(1->2)-alpha-D-Man-(1->3)-[alpha-D-Man-(1->2)-alpha-D-Man-(1->3)-[alpha-D-Man-(1->6)]-alpha-D-Man-(1->6)]-beta-D-Man-(1->4)-beta-D-GlcNAc-(1->4)-beta-D-GlcNAc)-L-Asn residue <-> Man8GlcNAc2-[protein] (isomer 8A1,2,3B1,2) + H2O  (cytosol)

58054. MNXR185081_c
   N(4)-(alpha-D-Man-(1->3)-[alpha-D-Man-(1->2)-alpha-D-Man-(1->3)-[alpha-D-Man-(1->2)-alpha-D-Man-(1->6)]-alpha-D-Man-(1->6)]-beta-D-Man-(1->4)-beta-D-GlcNAc-(1->4)-beta-D-GlcNAc)-L-Asn residue + beta-D-mannose <-> Man8GlcNAc2-[protein] (isomer 8A1,2,3B1,2) + H2O  (cytosol)

58055. MNXR185505_c
   N(4)-{alpha-D-Man-(1->2)-alpha-D-Man-(1->2)-alpha-D-Man-(1->3)-[alpha-D-Man-(1->2)-alpha-D-Man-(1->3)-[alpha-D-Man-(1->6)]-alpha-D-Man-(1->6)]-beta-D-Man-(1->4)-beta-D-GlcNAc-(1->4)-beta-D-GlcNAc}-L-Asn residue + H2O <-> beta-D-mannose + N(4)-(alpha-D-Man-(1->2)-alpha-D-Man-(1->3)-[alpha-D-Man-(1->2)-alpha-D-Man-(1->3)-[alpha-D-Man-(1->6)]-alpha-D-Man-(1->6)]-beta-D-Man-(1->4)-beta-D-GlcNAc-(1->4)-beta-D-GlcNAc)-L-Asn residue  (cytosol)

58056. MNXR184156_c
   N(4)-(alpha-D-Man-(1->2)-alpha-D-Man-(1->3)-[alpha-D-Man-(1->3)-[alpha-D-Man-(1->6)]-alpha-D-Man-(1->2)-alpha-D-Man-(1->6)]-beta-D-Man-(1->4)-beta-D-GlcNAc-(1->4)-beta-D-GlcNAc)-L-Asn residue + H2O <-> beta-D-mannose + N(4)-(alpha-D-Man-(1->2)-alpha-D-Man-(1->3)-[alpha-D-Man-(1->3)-[alpha-D-Man-(1->6)]-alpha-D-Man-(1->6)]-beta-D-Man-(1->4)-beta-D-GlcNAc-(1->4)-beta-D-GlcNAc)-L-Asn residue  (cytosol)

58057. MNXR184822_c
   N(4)-(alpha-D-Man-(1->2)-alpha-D-Man-(1->3)-[alpha-D-Man-(1->3)-[alpha-D-Man-(1->6)]-alpha-D-Man-(1->2)-alpha-D-Man-(1->6)]-beta-D-Man-(1->4)-beta-D-GlcNAc-(1->4)-beta-D-GlcNAc)-L-Asn residue + beta-D-mannose <-> N(4)-{alpha-D-Man-(1->2)-alpha-D-Man-(1->2)-alpha-D-Man-(1->3)-[alpha-D-Man-(1->3)-[alpha-D-Man-(1->2)-alpha-D-Man-(1->6)]-alpha-D-Man-(1->6)]-beta-D-Man-(1->4)-beta-D-GlcNAc-(1->4)-beta-D-GlcNAc}-L-Asn residue + H2O  (cytosol)

58058. MNXR185799_c
   N(4)-{alpha-D-Man-(1->2)-alpha-D-Man-(1->2)-alpha-D-Man-(1->3)-[alpha-D-Man-(1->3)-[alpha-D-Man-(1->2)-alpha-D-Man-(1->6)]-alpha-D-Man-(1->6)]-beta-D-Man-(1->4)-beta-D-GlcNAc-(1->4)-beta-D-GlcNAc}-L-Asn residue + H2O <-> beta-D-mannose + N(4)-(alpha-D-Man-(1->2)-alpha-D-Man-(1->2)-alpha-D-Man-(1->3)-[alpha-D-Man-(1->3)-[alpha-D-Man-(1->6)]-alpha-D-Man-(1->6)]-beta-D-Man-(1->4)-beta-D-GlcNAc-(1->4)-beta-D-GlcNAc)-L-Asn residue  (cytosol)

58059. MNXR185565_c
   D-mannose <-> beta-D-mannose  (cytosol)

58060. MNXR186135_c
   N(4)-(alpha-D-Man-(1->2)-alpha-D-Man-(1->3)-[alpha-D-Man-(1->3)-[alpha-D-Man-(1->6)]-alpha-D-Man-(1->2)-alpha-D-Man-(1->6)]-beta-D-Man-(1->4)-beta-D-GlcNAc-(1->4)-beta-D-GlcNAc)-L-Asn residue + H2O <-> beta-D-mannose + Man6GlcNAc2-[protein] (isomer 6A1,2B1)  (cytosol)

58061. MNXR186871_c
   beta-D-mannose + N(4)-(alpha-D-Man-(1->2)-alpha-D-Man-(1->3)-[alpha-D-Man-(1->3)-[alpha-D-Man-(1->6)]-alpha-D-Man-(1->6)]-beta-D-Man-(1->4)-beta-D-GlcNAc-(1->4)-beta-D-GlcNAc)-L-Asn residue <-> N(4)-(alpha-D-Man-(1->2)-alpha-D-Man-(1->2)-alpha-D-Man-(1->3)-[alpha-D-Man-(1->3)-[alpha-D-Man-(1->6)]-alpha-D-Man-(1->6)]-beta-D-Man-(1->4)-beta-D-GlcNAc-(1->4)-beta-D-GlcNAc)-L-Asn residue + H2O  (cytosol)

58062. MNXR187469_c
   N(4)-(alpha-D-Man-(1->3)-[alpha-D-Man-(1->3)-[alpha-D-Man-(1->6)]-alpha-D-Man-(1->6)]-beta-D-Man-(1->4)-beta-D-GlcNAc-(1->4)-beta-D-GlcNAc)-L-Asn residue + beta-D-mannose <-> Man6GlcNAc2-[protein] (isomer 6A1,2B1) + H2O  (cytosol)

58063. MNXR187578_c
   N(4)-(alpha-D-Man-(1->3)-[alpha-D-Man-(1->2)-alpha-D-Man-(1->3)-[alpha-D-Man-(1->2)-alpha-D-Man-(1->6)]-alpha-D-Man-(1->6)]-beta-D-Man-(1->4)-beta-D-GlcNAc-(1->4)-beta-D-GlcNAc)-L-Asn residue + H2O <-> beta-D-mannose + N(4)-(alpha-D-Man-(1->3)-[alpha-D-Man-(1->2)-alpha-D-Man-(1->3)-[alpha-D-Man-(1->6)]-alpha-D-Man-(1->6)]-beta-D-Man-(1->4)-beta-D-GlcNAc-(1->4)-beta-D-GlcNAc)-L-Asn residue  (cytosol)

58064. MNXR187586_c
   N(4)-(alpha-D-Man-(1->3)-[alpha-D-Man-(1->3)-[alpha-D-Man-(1->6)]-alpha-D-Man-(1->6)]-beta-D-Man-(1->4)-beta-D-GlcNAc-(1->4)-beta-D-GlcNAc)-L-Asn residue + beta-D-mannose <-> N(4)-(alpha-D-Man-(1->2)-alpha-D-Man-(1->3)-[alpha-D-Man-(1->3)-[alpha-D-Man-(1->6)]-alpha-D-Man-(1->6)]-beta-D-Man-(1->4)-beta-D-GlcNAc-(1->4)-beta-D-GlcNAc)-L-Asn residue + H2O  (cytosol)

58065. MNXR192385_c
   2 alpha-D-glucose <-> alpha,alpha-trehalose + H2O  (cytosol)

58066. MNXR188898_c
   alpha,alpha-trehalose + mycolate + Keto mycolate (2 cyclopropanated rings) <-> Trehalose dimycolate (alpha mycolate + methoxymycolate) + 2 H2O  (cytosol)

58067. MNXR188920_c
   alpha,alpha-trehalose + Trehalose dimycolate (alpha mycolate + methoxymycolate) + Trehalose dimycolate (alpha mycolate + ketomycolate) <-> Tetramycolyl hexaarabinoside (tdm3 + tdm4 + tre) (Mtb) + 2 H2O  (cytosol)

58068. MNXR194869_c
   alpha-D-glucose + D-sorbitol <-> maltitol + H2O  (cytosol)

58069. MNXR194871_c
   keto-D-fructose + alpha-D-glucose <-> Maltulose + H2O  (cytosol)

58070. MNXR194872_c
   keto-D-fructose + alpha-D-glucose <-> Leucrose + H2O  (cytosol)

58071. MNXR191197_c
   2 H(+) + 2 O2- <-> H2O2 + O2  (cytosol)

58072. MNXR143974_c
   carbamoyl phosphate + (S)-2,3-diaminopropanoate <-> L-Albizziine + phosphate  (cytosol)

58073. MNXR164741_c
   carbamoyl phosphate + 9beta-mitosane core <-> carbamoylated 9beta-mitosane core + phosphate  (cytosol)

58074. MNXR164739_c
   7-demethylmitomycin A <-> carbamoylated 9beta-mitosane core  (cytosol)

58075. MNXR164743_c
   carbamoyl phosphate + 9alpha-mitosane core <-> carbamoylated 9alpha-mitosane core + phosphate  (cytosol)

58076. MNXR164745_c
   7-demethylmitomycin B <-> carbamoylated 9alpha-mitosane core  (cytosol)

58077. MNXR170546_c
   C-terminal S-carboxamide-L-cysteinyl-[HypE protein] + diphosphate + AMP + phosphate <-> C-terminal L-cysteinyl-[HypE protein] + carbamoyl phosphate + ATP + H2O  (cytosol)

58078. MNXR170547_c
   C-terminal S-carboxamide-L-cysteinyl-[HypE protein] + AMP <-> C-terminal L-cysteinyl-[HypE protein] + carbamoyl adenylate  (cytosol)

58079. MNXR113874_c
   carbamoyl adenylate + tobramycin <-> H(+) + nebramycin 5' + AMP  (cytosol)

58080. MNXR176611_c
   carbamoyl phosphate + tobramycin <-> nebramycin 5' + phosphate  (cytosol)

58081. MNXR113875_c
   carbamoyl adenylate + kanamycin A <-> H(+) + 6''-O-carbamoylkanamycin A + AMP  (cytosol)

58082. MNXR118761_c
   carbamoyl adenylate + kanamycin B <-> 6 H(+) + Nebramycin IV + AMP  (cytosol)

58083. MNXR176610_c
   carbamoyl phosphate + kanamycin B <-> 5 H(+) + Nebramycin IV + phosphate  (cytosol)

58084. MNXR119706_c
   carbamoyl adenylate + L-cysteino group <-> C-terminal S-carboxamide-L-cysteinyl residue + AMP  (cytosol)

58085. MNXR121287_c
   C-terminal S-carboxamide-L-cysteinyl residue + ATP <-> S-cyanate-L-cysteinyl residue + ADP + phosphate  (cytosol)

58086. MNXR191781_c
   diphosphate + C-terminal S-carboxamide-L-cysteinyl residue + AMP + phosphate <-> carbamoyl phosphate + ATP + L-cysteino group + H2O  (cytosol)

58087. MNXR177727_c
   diphosphate + MONOMER0-4166 + AMP + phosphate <-> carbamoyl phosphate + ATP + EG10487-MONOMER  (cytosol)

58088. MNXR189113_c
   L-lysine + carbamoyl phosphate <-> H(+) + L-homocitrulline + phosphate  (cytosol)

58089. MNXR191780_c
   a [HypE hydrogenase maturation protein] C-terminal L-cysteine + carbamoyl phosphate + ATP + H2O <-> diphosphate + a [HypE hydrogenase maturation protein] C-terminal S-carboxamidyl-L-cysteine + AMP + phosphate  (cytosol)

58090. MNXR187448_c
   an N3-methyladenine in DNA + H2O <-> 3-methyladenine + DNA-containing-a-Apyrimidinic-Sites  (cytosol)

58091. MNXR123215_c
   an N3-methyladenine in DNA + H2O <-> 3-methyladenine + an apyrimidinic site in DNA  (cytosol)

58092. MNXR174397_c
   a deoxyribonucleic acid + 3-methyladenine <-> DNA-with-Alkylated-Adenines + H2O  (cytosol)

58093. MNXR177683_c
   DNA-with-Alkylated-Adenines + H2O <-> 3-methyladenine + DNA-containing-a-Purinic-Sites  (cytosol)

58094. MNXR164161_c
   2 an apyrimidinic site in DNA + 5-amino-4a-methyl-1,2,3,4,4a,4b,7,8,8a,8b-decahydro-1,3,6,8-tetraazabiphenylene-2,4,7-trione <-> a dimer of non-adjacent 2'-deoxycytidine and thymidine in DNA + 2 H2O  (cytosol)

58095. MNXR178635_c
   BOUND-TORT <-> TORT-MONOMER + trimethylamine N-oxide  (cytosol)

58096. MNXR180167_c
   trdox + 2 e(-) <-> Thioredoxin  (cytosol)

58097. MNXR153403_c
   thioredoxin disulfide + Fused thiol:disulfide interchange protein (reduced) <-> Thioredoxin + Fused thiol:disulfide interchange protein (oxidized)  (cytosol)

58098. MNXR153404_c
   trdox + Fused thiol:disulfide interchange protein (reduced) <-> Thioredoxin + Fused thiol:disulfide interchange protein (oxidized)  (cytosol)

58099. MNXR162278_c
   Peptide-L-methionine R-S-oxide + Thioredoxin <-> Peptide-L-methionine + thioredoxin disulfide + H2O  (cytosol)

58100. MNXR162959_c
   thioredoxin disulfide <-> Thioredoxin  (cytosol)

58101. MNXR184513_c
   ubiquinol-6 <-> ubiquinone-6 + 2 e(-)  (cytosol)

58102. MNXR184695_c
   H2O2 <-> O2 + 2 e(-)  (cytosol)

58103. MNXR187175_c
   L-methionine residue + H2O <-> L-methionine (R)-S-oxide residue + 2 e(-)  (cytosol)

58104. MNXR187255_c
   H2O2 + 2 e(-) <-> 2 H2O  (cytosol)

58105. MNXR192057_c
   H2 <-> 2 e(-)  (cytosol)

58106. MNXR192058_c
   protium atom <-> 2 e(-)  (cytosol)

58107. MNXR193133_c
   an oxidized cytochrome c2 + e(-) <-> a reduced cytochrome c2  (cytosol)

58108. MNXR193950_c
   an oxidized cytochrome c6 + e(-) <-> a reduced cytochrome c6  (cytosol)

58109. MNXR191178_c
   2 H(+) + 2 superoxide + ubiquinone-8 <-> ubiquinol-8 + 2 O2  (cytosol)

58110. MNXR191196_c
   2 H(+) + 2 superoxide <-> H2O2 + O2  (cytosol)

58111. MNXR180473_c
   diphosphate + 7,8-dihydropteroate <-> 4-aminobenzoate + Dihydropterin-CH2OH-Pyrophosphate  (cytosol)

58112. MNXR194867_c
   H(+) + diphosphate + 7,8-dihydropteroate + AMP <-> ATP + 4-aminobenzoate + 6-hydroxymethyl-7,8-dihydropterin  (cytosol)

58113. MNXR180472_c
   ATP + 6-hydroxymethyl-7,8-dihydropterin <-> Dihydropterin-CH2OH-Pyrophosphate + AMP  (cytosol)

58114. MNXR194841_c
   H(+) + alpha-N-Acetyl-tyrosyl-valinamide + glyoxylate <-> alpha-N-Acetyl-tyrosyl-valyl-alpha-hydroxylglycine  (cytosol)

58115. MNXR195128_c
   Cinnamamide + glyoxylate <-> (S)-Cinnamoyl-alpha-hydroxyglycine  (cytosol)

58116. MNXR195129_c
   1-Naphthaleneacetamide + glyoxylate <-> 1-Naphthylacetyl-alpha-hydroxyglycine  (cytosol)

58117. MNXR195130_c
   4'-Methoxyphenylacetamide + glyoxylate <-> 4'-Methoxyphenylacetyl-alpha-hydroxyglycine  (cytosol)

58118. MNXR195131_c
   benzamide + glyoxylate <-> (S)-Benzoyl-alpha-hydroxyglycine  (cytosol)

58119. MNXR195132_c
   3-Phenylpropionyl-alpha-hydroxyglycine <-> glyoxylate + 3-Phenylpropanamide  (cytosol)

58120. MNXR195133_c
   Phenylacetamide + glyoxylate <-> Phenylacetyl-alpha-hydroxyglycine  (cytosol)

58121. MNXR195134_c
   Nitrophenylacetamide + glyoxylate <-> 4'-Nitrophenylacetyl-alpha-hydroxyglycine  (cytosol)

58122. MNXR172845_c
   phenylpropanonitrile + H2O <-> 3-Phenylpropanamide  (cytosol)

58123. MNXR192211_c
   FADH2 + cholate <-> H(+) + FAD + deoxycholate + H2O  (cytosol)

58124. MNXR193053_c
   choloyl-CoA + 7beta-hydroxy-3-oxochol-4-enate <-> 7beta-hydroxy-3-oxochol-4-en-24-oyl-CoA + cholate  (cytosol)

58125. MNXR191675_c
   3-oxochol-4,6-dien-24-oyl-CoA + H2O <-> 7beta-hydroxy-3-oxochol-4-en-24-oyl-CoA  (cytosol)

58126. MNXR170829_c
   (2E,6E)-farnesyl diphosphate + H2O <-> diphosphate + (6E)-nerolidol  (cytosol)

58127. MNXR193892_c
   (R)-dihydrodaidzein <-> (S)-dihydrodaidzein  (cytosol)

58128. MNXR175821_c
   2-(methylsulfanyl)-N6-[(2Z)-5-hydroxy-3-methylbut-2-en-1-yl]-adenosine37 in tRNA + H2O <-> O2 + N6-(3-methylbut-2-en-1-yl)-2-(methylsulfanyl)adenosine37 in tRNA  (cytosol)

58129. MNXR193788_c
   decarboxylated xanthommatin + CO2 <-> H(+) + xanthommatin  (cytosol)

58130. MNXR183314_c
   alpha-D-ribose 1,2-cyclic phosphate 5-phosphate + methane <-> alpha-D-ribose 1-methylphosphonate 5-phosphate  (cytosol)

58131. MNXR148236_c
   2 H(+) + tropate + Tropine <-> L-hyoscyamine + H2O  (cytosol)

58132. MNXR145413_c
   Lactoyl-CoA <-> Acrylyl CoA + H2O  (cytosol)

58133. MNXR95853_c
   Delta(1)-piperideine-2-carboxylate + H2O <-> 6-amino-2-oxohexanoate  (cytosol)

58134. MNXR182273_c
   GDP + phytyl diphosphate <-> GTP + phytyl phosphate  (cytosol)

58135. MNXR182276_c
   UTP + phytyl phosphate <-> UDP + phytyl diphosphate  (cytosol)

58136. MNXR194096_c
   2 (M)-viriditoxin + 2 H2O <-> O2 + 4 semiviriditoxin  (cytosol)

58137. MNXR193149_c
   3-oxochol-4-en-22-oate <-> androst-4-ene-3,17-dione  (cytosol)

58138. MNXR188016_c
   L-Threonyl-Threonyl-Carrier-Proteins + AMP <-> L-threonyl-5'-AMP + ACP  (cytosol)

58139. MNXR183583_c
   a 2,3-dihydroxybenzoyl-L-cysteinyl-[L-cysteinyl-carrier protein] <-> a 2,3-dihydroxybenzoylthiazolinyl-[L-cysteinyl-carrier protein] + H2O  (cytosol)

58140. MNXR194927_c
   EntB + 2,3-dihydroxybenzoate <-> 2,3-Dihydroxybenzoyl-EntB + H2O  (cytosol)

58141. MNXR116718_c
   pyochelinyl-[PchF non-ribosomal peptide synthase] + H2O <-> pyochelin I + a [PchF non-ribosomal peptide synthase protein]  (cytosol)

58142. MNXR175882_c
   adenosine 3',5'-bisphosphate + CPLX-7944 <-> VC0771-MONOMER + CoA  (cytosol)

58143. MNXR178144_c
   adenosine 3',5'-bisphosphate + ENTF-PANT <-> ENTF-MONOMER + CoA  (cytosol)

58144. MNXR185519_c
   adenosine 3',5'-bisphosphate <-> CoA + an apo-[VibB aryl-carrier protein]  (cytosol)

58145. MNXR187109_c
   adenosine 3',5'-bisphosphate <-> CoA + Myosin light chain  (cytosol)

58146. MNXR187062_c
   alpha-D-glucosamine 6-phosphate + [Pyruvate kinase] phosphate <-> glucosamine 1,6-diphosphate + Myosin light chain  (cytosol)

58147. MNXR120074_c
   alpha-D-glucosamine 6-phosphate + a phosphorylated phosphoglucosamine mutase <-> a phosphoglucosamine mutase + glucosamine 1,6-diphosphate  (cytosol)

58148. MNXR123389_c
   alpha-D-glucosamine 1-phosphate + a phosphorylated phosphoglucosamine mutase <-> a phosphoglucosamine mutase + glucosamine 1,6-diphosphate  (cytosol)

58149. MNXR187369_c
   alpha-D-glucosamine 1-phosphate <-> glucosamine 1,6-diphosphate + Myosin light chain  (cytosol)

58150. MNXR190736_c
   adenosine 3',5'-bisphosphate + H2O <-> AMP + phosphate  (cytosol)

58151. MNXR192041_c
   FADH2 + L-sorbopyranose <-> H(+) + FAD + D-sorbitol  (cytosol)

58152. MNXR192115_c
   ITP + D-sorbitol <-> H(+) + IDP + D-mannitol 1-phosphate  (cytosol)

58153. MNXR95242_c
   ITP + N-acetyl-D-galactosamine <-> H(+) + IDP + N-acetyl-alpha-D-galactosamine 1-phosphate  (cytosol)

58154. MNXR185195_c
   a ubiquinone + 2 H2O <-> an ubiquinol + H2O2  (cytosol)

58155. MNXR186707_c
   a [glycerolipid]-lesquerolate + CoA <-> lesqueroloyl-CoA + RH  (cytosol)

58156. MNXR119894_c
   a [glycerolipid]-lesquerolate + CoA <-> lesqueroloyl-CoA + a glycerolipid  (cytosol)

58157. MNXR170299_c
   diphosphate + beta-heptaprene <-> all-trans-heptaprenyl diphosphate  (cytosol)

58158. MNXR97726_c
   Dolichol phosphate + H2O <-> Dolichol + phosphate  (cytosol)

58159. MNXR97715_c
   Dolichyl beta-D-glucosyl phosphate + (alpha-D-Mannosyl)8-beta-D-mannosyl-diacetylchitobiosyldiphosphodolichol <-> alpha-D-glucosyl-(alpha-D-mannosyl)8-beta-D-mannosyldiacetylchitobiosyldiphosphodolichol + Dolichol phosphate  (cytosol)

58160. MNXR97719_c
   Dolichyl beta-D-glucosyl phosphate + alpha-D-glucosyl-(alpha-D-mannosyl)8-beta-D-mannosyldiacetylchitobiosyldiphosphodolichol <-> (alpha-D-glucosyl)2-(alpha-D-mannosyl)8-beta-D-mannosyldiacetylchitobiosyldiphosphodolichol + Dolichol phosphate  (cytosol)

58161. MNXR97723_c
   Dolichyl beta-D-glucosyl phosphate + (alpha-D-glucosyl)2-(alpha-D-mannosyl)8-beta-D-mannosyldiacetylchitobiosyldiphosphodolichol <-> (alpha-D-Glucosyl)3-(alpha-D-mannosyl)8-beta-D-mannosyl-diacetylchitobiosyldiphosphodolichol + Dolichol phosphate  (cytosol)

58162. MNXR96702_c
   H(+) + phosphocholine + ADP <-> ATP + choline  (cytosol)

58163. MNXR96704_c
   choline sulfate + H2O <-> H(+) + sulfate + choline  (cytosol)

58164. MNXR183224_c
   (GlcA)2(GlcN)1(GlcNAc)1(LIdoA)1(S)3 + sulfate <-> (GlcA)2(GlcN)1(GlcNAc)1(LIdoA)1(S)4 + H2O  (cytosol)

58165. MNXR183223_c
   (GlcA)2(GlcN)1(GlcNAc)1(LIdoA)1(S)4 <-> H2O  (cytosol)

58166. MNXR183226_c
   (GlcA)2(GlcN)1(GlcNAc)1(S)2 + sulfate <-> (GlcA)2(GlcN)1(GlcNAc)1(S)3 + H2O  (cytosol)

58167. MNXR183225_c
   L-idopyranuronic acid + (GlcA)2(GlcN)1(GlcNAc)1(S)3 <-> (GlcA)2(GlcN)1(GlcNAc)1(LIdoA)1(S)3 + H2O  (cytosol)

58168. MNXR183229_c
   alpha-D-GlcNAc6S-(1->4)-D-GlcA + H2O <-> (GlcA)1(GlcNAc)1 + sulfate  (cytosol)

58169. MNXR183231_c
   (GalNAc)2(GlcA)1(LIdoA)1(S)2 + sulfate <-> (GalNAc)2(GlcA)1(LIdoA)1(S)3 + H2O  (cytosol)

58170. MNXR183230_c
   (GalNAc)2(GlcA)1(LIdoA)1(S)3 <-> H2O  (cytosol)

58171. MNXR183233_c
   (GalNAc)2(GlcA)1(S)1 + sulfate <-> (GalNAc)2(GlcA)1(S)2 + H2O  (cytosol)

58172. MNXR183232_c
   L-idopyranuronic acid + (GalNAc)2(GlcA)1(S)2 <-> (GalNAc)2(GlcA)1(LIdoA)1(S)2 + H2O  (cytosol)

58173. MNXR183235_c
   (GalNAc)2(GlcA)1(S)2 + H2O <-> N-Acetylgalactosamine 4-sulfate + Chondroitin 4-sulfate  (cytosol)

58174. MNXR135643_c
   N-Acetylgalactosamine 4-sulfate <-> H2O  (cytosol)

58175. MNXR183234_c
   N-Acetylgalactosamine + Chondroitin 4-sulfate <-> (GalNAc)2(GlcA)1(S)1 + H2O  (cytosol)

58176. MNXR186484_c
   sulfate + Cerebrosides <-> Sulfatide + H2O  (cytosol)

58177. MNXR188820_c
   diphosphate + adenosine 5'-phosphosulfate <-> H(+) + ATP + sulfate  (cytosol)

58178. MNXR188850_c
   adenosine 5'-phosphosulfate + phosphate <-> H(+) + ADP + sulfate  (cytosol)

58179. MNXR189852_c
   diphosphate + adenosine 5'-phosphosulfate + GDP + phosphate <-> GTP + ATP + sulfate + H2O  (cytosol)

58180. MNXR190688_c
   adenosine 5'-phosphosulfate + ATP <-> P(1),P(4)-bis(5'-adenosyl) tetraphosphate + sulfate  (cytosol)

58181. MNXR137164_c
   GTP + ADP <-> P(1),P(4)-bis(5'-adenosyl) tetraphosphate + phosphate + H2O  (cytosol)

58182. MNXR190577_c
   P(1),P(4)-bis(5'-adenosyl) tetraphosphate + phosphate <-> H(+) + ATP + ADP  (cytosol)

58183. MNXR190680_c
   P(1),P(4)-bis(5'-adenosyl) tetraphosphate + H2O <-> 2 H(+) + 2 ADP  (cytosol)

58184. MNXR190682_c
   P(1),P(4)-bis(5'-adenosyl) tetraphosphate + H2O <-> 2 H(+) + ATP + AMP  (cytosol)

58185. MNXR190684_c
   diphosphate + P(1),P(4)-bis(5'-adenosyl) tetraphosphate <-> H(+) + 2 ATP  (cytosol)

58186. MNXR193835_c
   2 H(+) + tyrindoxyl + sulfate <-> Tyrindoxyl sulfate + H2O  (cytosol)

58187. MNXR195258_c
   Protein-Sulfate complex <-> Sulfate transporter + sulfate  (cytosol)

58188. MNXR195260_c
   Sulfate transporter + sulfanediyl group <-> Protein-Sulfide complex  (cytosol)

58189. MNXR195261_c
   Sulfate transporter + cysteine <-> Protein-Cysteine complex  (cytosol)

58190. MNXR95964_c
   Aryl sulfate + H2O <-> phenol + sulfate  (cytosol)

58191. MNXR195139_c
   2 Phenoxy radical + 2 H2O <-> 2 phenol + H2O2  (cytosol)

58192. MNXR182483_c
   octadecane <-> octadecan-1-ol  (cytosol)

58193. MNXR95881_c
   Octadecanoyl-phosphate (n-C18:0) + H2O <-> octadecanoate + phosphate  (cytosol)

58194. MNXR168477_c
   diphosphate + 12-hydroxyoctadecanoyl-CoA + AMP <-> ATP + CoA + 12-hydroxyoctadecanoate  (cytosol)

58195. MNXR168639_c
   12-(phosphooxy)octadecanoate + H2O <-> phosphate + 12-hydroxyoctadecanoate  (cytosol)

58196. MNXR188332_c
   L-lysine <-> D-lysine  (cytosol)

58197. MNXR189222_c
   H(+) + UDP-N-acetylmuramoyl-L-alanyl-D-glutamyl-D-lysine + ADP + phosphate <-> D-lysine + ATP + UDP-N-acetyl-alpha-D-muramoyl-L-alanyl-D-glutamate  (cytosol)

58198. MNXR192670_c
   D-alanine + L-Alanyl-gamma-D-glutamyl-meso-2,6-diaminoheptanedioate <-> H(+) + L-alanine-D-glutamate-meso-2,6-diaminoheptanedioate-D-alanine + H2O  (cytosol)

58199. MNXR192671_c
   D-alanine + L-alanine-D-glutamate-meso-2,6-diaminoheptanedioate <-> L-alanine-D-glutamate-meso-2,6-diaminoheptanedioate-D-alanine + H2O  (cytosol)

58200. MNXR192701_c
   H(+) + UDP-N-acetylbacillosamine + D-alanine <-> UDP-2-acetamido-4-(D-alanylamino)-2,4,6-trideoxy-alpha-D-glucose + H2O  (cytosol)

58201. MNXR192702_c
   UDP-2-acetamido-4-(D-alanylamino)-2,4,6-trideoxy-alpha-D-glucose <-> UDP-2-acetamido-4-(D-alanylamino)-2,4,6-trideoxy-alpha-D-mannopyranose  (cytosol)

58202. MNXR192703_c
   3 H(+) + UDP + 2-Acetamido-4-(D-alanylamino)-2,4,6-trideoxy-D-mannopyranose <-> UDP-2-acetamido-4-(D-alanylamino)-2,4,6-trideoxy-alpha-D-mannopyranose + H2O  (cytosol)

58203. MNXR183100_c
   di-trans,octa-cis-undecaprenyl diphosphate + (GlcNAc)1(MurNAc)1(*)1(D-Ala-D-Ala-A2pm-gamma-D-Glu-Ala)1(PP-Und)1 <-> (GlcNAc)1(MurNAc)1(D-Ala-D-Ala-A2pm-gamma-D-Glu-Ala)1(PP-Und)1  (cytosol)

58204. MNXR183101_c
   di-trans,octa-cis-undecaprenyl diphosphate + (GlcNAc)1(MurNAc)1(*)1(D-Ala-D-Ala-Lys-gamma-D-Glu-Ala)1(PP-Und)1 <-> (GlcNAc)1(MurNAc)1(D-Ala-D-Ala-Lys-gamma-D-Glu-Ala)1(PP-Und)1  (cytosol)

58205. MNXR185100_c
   di-trans,octa-cis-undecaprenyl diphosphate + a mature peptidoglycan with D,D cross-links (meso-diaminopimelate containing) <-> a nascent peptidoglycan with D,D cross-links (meso-diaminopimelate containing)  (cytosol)

58206. MNXR186505_c
   di-trans,octa-cis-undecaprenyl diphosphate + GlcNAc-1,6-anhydro-MurNAc- (L-alanyl-gamma-D-glutamyl-meso-2,6-diaminopimelate) tripeptide <-> a nascent peptidoglycan with (L-alanyl-gamma-D-glutamyl-meso-2,6-diaminopimelate) tripeptide  (cytosol)

58207. MNXR186736_c
   di-trans,octa-cis-undecaprenyl diphosphate + a mature peptidoglycan with (L-alanyl-gamma-D-glutamyl-meso-2,6-diaminopimeloyl-glycine) tetrapeptide <-> a nascent peptidoglycan with (L-alanyl-gamma-D-glutamyl-meso-2,6-diaminopimeloyl-glycine) tetrapeptide  (cytosol)

58208. MNXR187529_c
   di-trans,octa-cis-undecaprenyl diphosphate + a mature peptidoglycan with L,D cross-links (meso-diaminopimelate containing) <-> a nascent peptidoglycan with L,D cross links (meso-diaminopimelate containing)  (cytosol)

58209. MNXR189277_c
   4,6-CH3(COO-)C-beta-D-Man-(1->4)-beta-GlcA-(1->2)-6-O-acetyl-alpha-D-Man-(1->3)-beta-D-Glc-(1->4)-alpha-D-Glc-PP-Und <-> xanthan + di-trans,octa-cis-undecaprenyl diphosphate  (cytosol)

58210. MNXR189278_c
   4,6-CH3(COO-)C-beta-D-Man-(1->4)-beta-GlcA-(1->2)-6-O-acetyl-alpha-D-Man-(1->3)-beta-D-Glc-(1->4)-alpha-D-Glc-PP-Und <-> Xanthan + di-trans,octa-cis-undecaprenyl diphosphate  (cytosol)

58211. MNXR175214_c
   Xanthan <-> 4,6-pyruvoyl-beta-D-mannose + CPD-12982  (cytosol)

58212. MNXR189266_c
   Xanthan <-> 4-deoxy-alpha-L-threo-hex-4-enopyranoside + 4,6-pyruvoyl-beta-D-mannose  (cytosol)

58213. MNXR186620_c
   4-deoxy-alpha-L-threo-hex-4-enopyranoside <-> H2O  (cytosol)

58214. MNXR193616_c
   2 alpha-D-FucNAc4-(1->4)-beta-D-ManNAcA-(1->4)-D-GlcNAc-undecaprenyl diphosphate <-> H(+) + di-trans,octa-cis-undecaprenyl diphosphate + (enterobacterial common antigen)2 undecaprenyl-diphosphate  (cytosol)

58215. MNXR193617_c
   alpha-D-FucNAc4-(1->4)-beta-D-ManNAcA-(1->4)-D-GlcNAc-undecaprenyl diphosphate + (enterobacterial common antigen)2 undecaprenyl-diphosphate <-> H(+) + di-trans,octa-cis-undecaprenyl diphosphate + (enterobacterial common antigen)3 undecaprenyl-diphosphate  (cytosol)

58216. MNXR193772_c
   P. gingivalis capped core I-lipid A (penta-acylated) + Porphyromonas gingivalis W50 O antigen <-> P. gingivalis O-LPS + di-trans,octa-cis-undecaprenyl diphosphate  (cytosol)

58217. MNXR195378_c
   diphosphate + di-trans,octa-cis-undecaprenyl diphosphate <-> isopentenyl diphosphate + (E,E,E,E,E,E,E,Z,Z) Decaprenyl diphosphate  (cytosol)

58218. MNXR191093_c
   diphosphate + (2Z,6E,10E)-geranylgeranyl diphosphate <-> (2E,6E)-farnesyl diphosphate + isopentenyl diphosphate  (cytosol)

58219. MNXR112081_c
   (2E,6E)-farnesyl diphosphate <-> diphosphate + (1E,6E)-gamma-humulene  (cytosol)

58220. MNXR112082_c
   (2E,6E)-farnesyl diphosphate <-> diphosphate + (-)-(E)-beta-caryophyllene  (cytosol)

58221. MNXR112083_c
   (2E,6E)-farnesyl diphosphate <-> diphosphate + longifolene  (cytosol)

58222. MNXR112087_c
   (2E,6E)-farnesyl diphosphate <-> diphosphate + (+)-beta-selinene  (cytosol)

58223. MNXR112207_c
   (2E,6E)-farnesyl diphosphate <-> diphosphate + (+)-valencene  (cytosol)

58224. MNXR112211_c
   (2E,6E)-farnesyl diphosphate <-> diphosphate + (E)-beta-farnesene  (cytosol)

58225. MNXR112212_c
   (2E,6E)-farnesyl diphosphate <-> diphosphate + (3E,6E)-alpha-farnesene  (cytosol)

58226. MNXR112513_c
   (2E,6E)-farnesyl diphosphate + Bacteriochlorophyllide c <-> diphosphate + Bacteriochlorophyll c  (cytosol)

58227. MNXR112577_c
   (2E,6E)-farnesyl diphosphate + H2O <-> diphosphate + epi-cedrol  (cytosol)

58228. MNXR112944_c
   (2E,6E)-farnesyl diphosphate <-> diphosphate + alpha-zingiberene  (cytosol)

58229. MNXR112945_c
   (2E,6E)-farnesyl diphosphate + H2O <-> diphosphate + beta-eudesmol  (cytosol)

58230. MNXR113021_c
   (2E,6E)-farnesyl diphosphate <-> diphosphate + (-)-alpha-gurjunene  (cytosol)

58231. MNXR113029_c
   (2E,6E)-farnesyl diphosphate <-> diphosphate + (+)-alpha-barbatene  (cytosol)

58232. MNXR113030_c
   (2E,6E)-farnesyl diphosphate <-> diphosphate + (+)-cubenene  (cytosol)

58233. MNXR113031_c
   (2E,6E)-farnesyl diphosphate <-> diphosphate + (+)-delta-selinene  (cytosol)

58234. MNXR113032_c
   (2E,6E)-farnesyl diphosphate + H2O <-> diphosphate + (+)-epicubenol  (cytosol)

58235. MNXR113034_c
   (2E,6E)-farnesyl diphosphate <-> diphosphate + (E)-gamma-bisabolene  (cytosol)

58236. MNXR178310_c
   (-)-curcuquinone <-> (E)-gamma-bisabolene  (cytosol)

58237. MNXR178316_c
   2,2,6,9-tetramethyl-3,6-dihydro-2H-1-benzoxocine-3,8-diol <-> (E)-gamma-bisabolene  (cytosol)

58238. MNXR113035_c
   (2E,6E)-farnesyl diphosphate <-> diphosphate + (Z)-gamma-bisabolene  (cytosol)

58239. MNXR113044_c
   (2E,6E)-farnesyl diphosphate + H2O <-> diphosphate + patchoulol  (cytosol)

58240. MNXR113192_c
   (2E,6E)-farnesyl diphosphate + H2O <-> diphosphate + alpha-eudesmol  (cytosol)

58241. MNXR113193_c
   (2E,6E)-farnesyl diphosphate + H2O <-> diphosphate + 10-epi-gamma-eudesmol  (cytosol)

58242. MNXR113284_c
   (2E,6E)-farnesyl diphosphate <-> diphosphate + (-)-7-epi-alpha-selinene  (cytosol)

58243. MNXR113285_c
   (2E,6E)-farnesyl diphosphate <-> diphosphate + alpha-guaiene  (cytosol)

58244. MNXR113286_c
   (2E,6E)-farnesyl diphosphate <-> diphosphate + viridiflorene  (cytosol)

58245. MNXR113287_c
   (2E,6E)-farnesyl diphosphate <-> diphosphate + (+)-E-beta-caryophyllene  (cytosol)

58246. MNXR191378_c
   (+)-Caryolan-1-ol <-> (+)-E-beta-caryophyllene + H2O  (cytosol)

58247. MNXR191379_c
   (+)-caryolan-1-ol <-> (+)-E-beta-caryophyllene + H2O  (cytosol)

58248. MNXR113288_c
   (2E,6E)-farnesyl diphosphate <-> diphosphate + 5-epi-alpha-selinene  (cytosol)

58249. MNXR113289_c
   (2E,6E)-farnesyl diphosphate + H2O <-> diphosphate + cubebol  (cytosol)

58250. MNXR113290_c
   (2E,6E)-farnesyl diphosphate <-> diphosphate + (+)-gamma-cadinene  (cytosol)

58251. MNXR113291_c
   (2E,6E)-farnesyl diphosphate <-> diphosphate + delta-guaiene  (cytosol)

58252. MNXR117218_c
   (+)-(R)-germacrene A <-> delta-guaiene  (cytosol)

58253. MNXR113292_c
   (2E,6E)-farnesyl diphosphate <-> diphosphate + gamma-curcumene  (cytosol)

58254. MNXR113294_c
   (2E,6E)-farnesyl diphosphate + H2O <-> diphosphate + avermitilol  (cytosol)

58255. MNXR113295_c
   (2E,6E)-farnesyl diphosphate <-> diphosphate + (-)-delta-cadinene  (cytosol)

58256. MNXR113296_c
   (2E,6E)-farnesyl diphosphate + H2O <-> diphosphate + (+)-T-muurolol  (cytosol)

58257. MNXR113368_c
   (2E,6E)-farnesyl diphosphate <-> diphosphate + beta-sesquiphellandrene  (cytosol)

58258. MNXR113392_c
   (2E,6E)-farnesyl diphosphate <-> diphosphate + alpha-muurolene  (cytosol)

58259. MNXR113393_c
   (2E,6E)-farnesyl diphosphate <-> diphosphate + gamma-muurolene  (cytosol)

58260. MNXR113394_c
   (2E,6E)-farnesyl diphosphate <-> diphosphate + beta-copaene  (cytosol)

58261. MNXR113395_c
   (2E,6E)-farnesyl diphosphate <-> diphosphate + beta-cubebene  (cytosol)

58262. MNXR113629_c
   (2E,6E)-farnesyl diphosphate <-> diphosphate + (-)-alpha-isocomene  (cytosol)

58263. MNXR113630_c
   (2E,6E)-farnesyl diphosphate <-> diphosphate + (E)-2-epi-beta-caryophyllene  (cytosol)

58264. MNXR113631_c
   (2E,6E)-farnesyl diphosphate + H2O <-> diphosphate + (+)-epi-alpha-bisabolol  (cytosol)

58265. MNXR113632_c
   (2E,6E)-farnesyl diphosphate <-> diphosphate + valerena-4,7(11)-diene  (cytosol)

58266. MNXR113829_c
   (2E,6E)-farnesyl diphosphate + H2O <-> diphosphate + kunzeaol  (cytosol)

58267. MNXR113925_c
   (2E,6E)-farnesyl diphosphate <-> diphosphate + (+)-beta-chamigrene  (cytosol)

58268. MNXR113926_c
   (2E,6E)-farnesyl diphosphate <-> diphosphate + (+)-thujopsene  (cytosol)

58269. MNXR114044_c
   (2E,6E)-farnesyl diphosphate <-> diphosphate + alpha-Longipinene  (cytosol)

58270. MNXR114050_c
   (2E,6E)-farnesyl diphosphate <-> diphosphate + (-)-exo-alpha-bergamotene  (cytosol)

58271. MNXR114052_c
   (2E,6E)-farnesyl diphosphate <-> diphosphate + (-)-beta-santalene  (cytosol)

58272. MNXR116397_c
   (2E,6E)-farnesyl diphosphate <-> diphosphate + alpha-curcumene  (cytosol)

58273. MNXR116398_c
   (2E,6E)-farnesyl diphosphate <-> diphosphate + (-)-beta-curcumene  (cytosol)

58274. MNXR166711_c
   diphosphate + (-)-beta-curcumene <-> (2Z,6E)-farnesyl diphosphate  (cytosol)

58275. MNXR117353_c
   diphosphate + (+)-2-epi-prezizaene <-> (2Z,6E)-farnesyl diphosphate  (cytosol)

58276. MNXR166712_c
   diphosphate + (-)-alpha-cedrene <-> (2Z,6E)-farnesyl diphosphate  (cytosol)

58277. MNXR191371_c
   7 diphosphate + tri-trans,hepta-cis-undecaprenyl diphosphate <-> (2E,6E,10E)-geranylgeranyl diphosphate + 7 isopentenyl diphosphate  (cytosol)

58278. MNXR183788_c
   diphosphate + geranylgeranyl bacteriochlorophyllide b <-> bacteriochlorophyllide b + (2E,6E,10E)-geranylgeranyl diphosphate  (cytosol)

58279. MNXR191280_c
   cembrene <-> (2E,6E,10E)-geranylgeranyl diphosphate  (cytosol)

58280. MNXR191281_c
   Cembrene <-> (2E,6E,10E)-geranylgeranyl diphosphate  (cytosol)

58281. MNXR192498_c
   diphosphate + alpha-cembratriene-ol <-> (2E,6E,10E)-geranylgeranyl diphosphate + H2O  (cytosol)

58282. MNXR192499_c
   diphosphate + beta-cembratriene-ol <-> (2E,6E,10E)-geranylgeranyl diphosphate + H2O  (cytosol)

58283. MNXR192522_c
   diphosphate + (-)-Spiroviolene <-> (2E,6E,10E)-geranylgeranyl diphosphate  (cytosol)

58284. MNXR192523_c
   diphosphate + (-)-spiroviolene <-> (2E,6E,10E)-geranylgeranyl diphosphate  (cytosol)

58285. MNXR193181_c
   6 diphosphate + tri-trans,hexa-cis-decaprenyl diphosphate <-> (2E,6E,10E)-geranylgeranyl diphosphate + 6 isopentenyl diphosphate  (cytosol)

58286. MNXR193183_c
   5 diphosphate + tri-trans,penta-cis-nonaprenyl diphosphate <-> (2E,6E,10E)-geranylgeranyl diphosphate + 5 isopentenyl diphosphate  (cytosol)

58287. MNXR193182_c
   3 H(+) + (2E,6E)-farnesyl diphosphate + 6 isopentenyl diphosphate <-> 6 diphosphate + ditrans,polycis-nonaprenyl diphosphate  (cytosol)

58288. MNXR194673_c
   (2E,6E)-farnesyl diphosphate + 2 isopentenyl diphosphate <-> 2 diphosphate + (2E,6E,10E,14E)-geranylfarnesyl diphosphate  (cytosol)

58289. MNXR194669_c
   diphosphate + preasperterpenoid A <-> (2E,6E,10E,14E)-geranylfarnesyl diphosphate  (cytosol)

58290. MNXR194674_c
   (2E)-geranyl diphosphate + 3 isopentenyl diphosphate <-> 3 diphosphate + (2E,6E,10E,14E)-geranylfarnesyl diphosphate  (cytosol)

58291. MNXR194676_c
   diphosphate + quiannulatene <-> (2E,6E,10E,14E)-geranylfarnesyl diphosphate  (cytosol)

58292. MNXR195387_c
   3 H(+) + (2E,6E)-farnesyl diphosphate + 8 isopentenyl diphosphate <-> 8 diphosphate + undecaprenyl diphosphate  (cytosol)

58293. MNXR195400_c
   3 H(+) + (2Z,6E,10E)-geranylgeranyl diphosphate + 7 isopentenyl diphosphate <-> 7 diphosphate + undecaprenyl diphosphate  (cytosol)

58294. MNXR97874_c
   2 H(+) + 2 Undecaprenyl-diphospho N-acetylglucosamine-N-acetylmannosaminuronate-N-acetamido-4,6-dideoxy-D-galactose <-> undecaprenyl diphosphate + (enterobacterial common antigen)x2 undecaprenyl-diphosphate  (cytosol)

58295. MNXR97877_c
   Undecaprenyl-diphospho N-acetylglucosamine-N-acetylmannosaminuronate-N-acetamido-4,6-dideoxy-D-galactose <-> undecaprenyl diphosphate + Enterobacterial common antigen polysaccharide (Ecoli)  (cytosol)

58296. MNXR195388_c
   (2E,6E)-farnesyl diphosphate + 8 isopentenyl diphosphate <-> 8 diphosphate + di-trans,octa-cis-undecaprenyl diphosphate  (cytosol)

58297. MNXR195401_c
   (2Z,6E,10E)-geranylgeranyl diphosphate + 7 isopentenyl diphosphate <-> 7 diphosphate + di-trans,octa-cis-undecaprenyl diphosphate  (cytosol)

58298. MNXR195389_c
   (2E,6E)-farnesyl diphosphate + 8 isopentenyl diphosphate <-> 8 diphosphate + all-trans-undecaprenyl diphosphate  (cytosol)

58299. MNXR97390_c
   (2E,6E)-farnesyl diphosphate + 16 isopentenyl diphosphate <-> 16 diphosphate + Dehydrodolichol diphosphate  (cytosol)

58300. MNXR97228_c
   Dehydrodolichol diphosphate + H2O <-> Dehydrodolichol phosphate + phosphate  (cytosol)

58301. MNXR97231_c
   Dehydrodolichol + phosphate <-> Dehydrodolichol phosphate + H2O  (cytosol)

58302. MNXR99651_c
   diphosphate + 3-hydroxy-geranylgeranyl diphosphate <-> 3-hydroxy-farnesyl diphosphate + isopentenyl diphosphate  (cytosol)

58303. MNXR97187_c
   trans,octa-cis-decaprenyl phosphate + phosphate <-> (E,E,E,E,E,E,E,Z,Z) Decaprenyl diphosphate + H2O  (cytosol)

58304. MNXR186939_c
   a 2,3-dihydroxybenzoylmethyloxazolinyl-[L-threonyl-carrier protein] + H2O <-> a 2,3-dihydroxybenzoyl-L-threonyl-[L-threonyl-carrier protein]  (cytosol)

58305. MNXR188790_c
   H(+) + propanoate + CoA <-> propanoyl-CoA + H2O  (cytosol)

58306. MNXR188833_c
   chenodeoxycholoyl-CoA + propanoyl-CoA <-> 3alpha,7alpha-dihydroxy-24-oxo-5beta-cholestanoyl CoA + CoA  (cytosol)

58307. MNXR189036_c
   propanoyl-AMP(1-) + CoA <-> H(+) + propanoyl-CoA + AMP  (cytosol)

58308. MNXR189183_c
   4,8,12-trimethyltridecanoyl-CoA + propanoyl-CoA <-> 3-oxopristanoyl-CoA + CoA  (cytosol)

58309. MNXR189818_c
   2 H(+) + acryloyl-CoA + FADH2 <-> FAD + propanoyl-CoA  (cytosol)

58310. MNXR190517_c
   propanoate + ATP + CoA <-> propanoyl-CoA + ADP + phosphate  (cytosol)

58311. MNXR190519_c
   propanoate + ATP + CoA <-> diphosphate + propanoyl-CoA + AMP  (cytosol)

58312. MNXR191991_c
   propanoyl-CoA + CO2 <-> H(+) + methylmalonyl-CoA  (cytosol)

58313. MNXR188434_c
   succinyl-CoA <-> methylmalonyl-CoA  (cytosol)

58314. MNXR193393_c
   propanoyl-CoA + platensicyl-CoA <-> 3-oxo-homoplatensic-CoA + CoA  (cytosol)

58315. MNXR193398_c
   pentanoyl-CoA + propanoyl-CoA <-> 3-oxo-2-propylpentanoyl-CoA + CoA  (cytosol)

58316. MNXR193413_c
   propanoyl-CoA + a short-chain 2-methyl fatty acyl-CoA <-> a short-chain 2-methyl-3-oxoacyl-CoA + CoA  (cytosol)

58317. MNXR193414_c
   propanoyl-CoA + a medium-chain 2-methyl fatty acyl-CoA <-> a medium-chain 2-methyl-3-oxoacyl-CoA + CoA  (cytosol)

58318. MNXR193415_c
   propanoyl-CoA + a long-chain 2-methyl fatty acyl-CoA <-> a long-chain 2-methyl-3-oxoacyl-CoA + CoA  (cytosol)

58319. MNXR175926_c
   N(5)-hydroxy-L-ornithine + H2O <-> O2 + L-ornithine  (cytosol)

58320. MNXR184638_c
   a proteinogenic amino acid + L-ornithine <-> Xaa-ornithine + H2O  (cytosol)

58321. MNXR175657_c
   H2O2 + Oxidized-Polyvinyl-Alcohol <-> POLYVINYL-ALCOHOL + O2  (cytosol)